Transport, periplasmatic in Escherichia coli O104 H4 str 2011C 3493 (part 6 of 6)
Subsystem of AGORA2 Escherichia coli O104 H4 str 2011C 3493, a genome-scale metabolic model of Escherichia coli O104 H4 str 2011C 3493, version 2.01. It holds 1163 reactions.

reaction | equation | compartment | EC | gene rule | PMID
D-serine diffusion extracellular to periplasm | D-serine [extracellular space] <=> D-serine [periplasm] | several | - | - | -
d_Serine transport via proton symport, periplasmatic | H+ [periplasm] + D-serine [periplasm] <=> H+ [cytosol] + D-serine [cytosol] | several | - | - | -
L-serine diffusion extracellular to periplasm | L-serine [extracellular space] <=> L-serine [periplasm] | several | - | - | -
Major Facilitator (Mfs) Tcdb:2.A.18.8.1, periplasmatic | H+ [periplasm] + L-serine [periplasm] => H+ [cytosol] + L-serine [cytosol] | several | - | - | -
Major Facilitator (Mfs) Tcdb:2.A.1.44.1, periplasmatic | L-serine [periplasm] <=> L-serine [cytosol] | several | - | - | -
Nw 1689 Acyl Glucuronide diffusion extracellular to periplasm | Nw 1689 Acyl Glucuronide [extracellular space] <=> Nw 1689 Acyl Glucuronide [periplasm] | several | - | - | -
Glucuronate transport in via proton symport Nw 1689 Acyl Glucuronide, periplasmatic | H+ [periplasm] + Nw 1689 Acyl Glucuronide [periplasm] => H+ [cytosol] + Nw 1689 Acyl Glucuronide [cytosol] | several | - | - | -
beta-glucuronidase reaction product export Nw 1689 (N-Dealkylated Safinamide), periplasmatic | Nw 1689 (N-Dealkylated Safinamide) [cytosol] => Nw 1689 (N-Dealkylated Safinamide) [periplasm] | several | - | - | -
Nw 1689 (N-Dealkylated Safinamide) diffusion extracellular to periplasm | Nw 1689 (N-Dealkylated Safinamide) [extracellular space] <=> Nw 1689 (N-Dealkylated Safinamide) [periplasm] | several | - | - | -
Sulfathiazole Glucuronide diffusion extracellular to periplasm | Sulfathiazole Glucuronide [extracellular space] <=> Sulfathiazole Glucuronide [periplasm] | several | - | - | -
Glucuronate transport in via proton symport Sulfathiazole Glucuronide, periplasmatic | H+ [periplasm] + Sulfathiazole Glucuronide [periplasm] => H+ [cytosol] + Sulfathiazole Glucuronide [cytosol] | several | - | - | -
beta-glucuronidase reaction product export Sulfathiazole, periplasmatic | Sulfathiazole [cytosol] => Sulfathiazole [periplasm] | several | - | - | -
Sulfathiazole diffusion extracellular to periplasm | Sulfathiazole [extracellular space] <=> Sulfathiazole [periplasm] | several | - | - | -
Siroheme diffusion extracellular to periplasm | Siroheme [extracellular space] <=> Siroheme [periplasm] | several | - | - | -
Siroheme transport via ABC system, periplasmatic | ATP [cytosol] + H2O [cytosol] + Siroheme [periplasm] => ADP [cytosol] + H+ [cytosol] + phosphate [cytosol] + Siroheme [cytosol] | several | - | - | -
simvastatin-acyl-glucuronide diffusion extracellular to periplasm | simvastatin-acyl-glucuronide [extracellular space] <=> simvastatin-acyl-glucuronide [periplasm] | several | - | - | -
Glucuronate transport in via proton symport simvastatin-acyl-glucuronide, periplasmatic | H+ [periplasm] + simvastatin-acyl-glucuronide [periplasm] => H+ [cytosol] + simvastatin-acyl-glucuronide [cytosol] | several | - | - | -
2-Sulfamoylacetylphenol Glucuronide diffusion extracellular to periplasm | 2-Sulfamoylacetylphenol Glucuronide [extracellular space] <=> 2-Sulfamoylacetylphenol Glucuronide [periplasm] | several | - | - | -
Glucuronate transport in via proton symport 2-Sulfamoylacetylphenol Glucuronide, periplasmatic | H+ [periplasm] + 2-Sulfamoylacetylphenol Glucuronide [periplasm] => H+ [cytosol] + 2-Sulfamoylacetylphenol Glucuronide [cytosol] | several | - | - | -
beta-glucuronidase reaction product export 2-Sulfamoylacetylphenol, periplasmatic | 2-Sulfamoylacetylphenol [cytosol] => 2-Sulfamoylacetylphenol [periplasm] | several | - | - | -
2-Sulfamoylacetylphenol diffusion extracellular to periplasm | 2-Sulfamoylacetylphenol [extracellular space] <=> 2-Sulfamoylacetylphenol [periplasm] | several | - | - | -
beta-glucuronidase reaction product export simvastatin dihydroxy acid form, periplasmatic | simvastatin dihydroxy acid form [cytosol] => simvastatin dihydroxy acid form [periplasm] | several | - | - | -
simvastatin dihydroxy acid form diffusion extracellular to periplasm | simvastatin dihydroxy acid form [extracellular space] <=> simvastatin dihydroxy acid form [periplasm] | several | - | - | -
SN38 glucuronide diffusion extracellular to periplasm | SN38 glucuronide [extracellular space] <=> SN38 glucuronide [periplasm] | several | - | - | -
Glucuronate transport in via proton symport SN38 glucuronide, periplasmatic | H+ [periplasm] + SN38 glucuronide [periplasm] => H+ [cytosol] + SN38 glucuronide [cytosol] | several | - | - | -
beta-glucuronidase reaction product export SN-38 (active metabolite of irinotecan), periplasmatic | SN-38 [cytosol] => SN-38 [periplasm] | several | - | - | -
SN-38 diffusion extracellular to periplasm | SN-38 [extracellular space] <=> SN-38 [periplasm] | several | - | - | -
sulfate diffusion extracellular to periplasm | sulfate [extracellular space] <=> sulfate [periplasm] | several | - | - | -
sulfate transport in via proton symport, periplasmatic | H+ [periplasm] + sulfate [periplasm] <=> H+ [cytosol] + sulfate [cytosol] | several | - | - | -
sulfate transport via ABC system, periplasmatic | ATP [cytosol] + H2O [cytosol] + sulfate [periplasm] => ADP [cytosol] + H+ [cytosol] + phosphate [cytosol] + sulfate [cytosol] | several | 3.6.3.25 | - | -
Spermidine diffusion extracellular to periplasm | Spermidine [extracellular space] <=> Spermidine [periplasm] | several | - | - | -
spermidine transport via ABC system, periplasmatic | ATP [cytosol] + H2O [cytosol] + Spermidine [periplasm] => ADP [cytosol] + H+ [cytosol] + phosphate [cytosol] + Spermidine [cytosol] | several | 3.6.3.31 | - | -
spermidine excretion (cytosol to extracellular), periplasmatic | Spermidine [cytosol] => Spermidine [periplasm] | several | - | - | -
Sulfinpyrazone Glucuronide diffusion extracellular to periplasm | Sulfinpyrazone Glucuronide [extracellular space] <=> Sulfinpyrazone Glucuronide [periplasm] | several | - | - | -
Glucuronate transport in via proton symport Sulfinpyrazone Glucuronide, periplasmatic | H+ [periplasm] + Sulfinpyrazone Glucuronide [periplasm] => H+ [cytosol] + Sulfinpyrazone Glucuronide [cytosol] | several | - | - | -
Sulfinpyrazone Sulfone Glucuronide diffusion extracellular to periplasm | Sulfinpyrazone Sulfone Glucuronide [extracellular space] <=> Sulfinpyrazone Sulfone Glucuronide [periplasm] | several | - | - | -
Glucuronate transport in via proton symport Sulfinpyrazone Sulfone Glucuronide, periplasmatic | H+ [periplasm] + Sulfinpyrazone Sulfone Glucuronide [periplasm] => H+ [cytosol] + Sulfinpyrazone Sulfone Glucuronide [cytosol] | several | - | - | -
beta-glucuronidase reaction product export Sulfinpyrazone Sulfone, periplasmatic | Sulfinpyrazone Sulfone [cytosol] => Sulfinpyrazone Sulfone [periplasm] | several | - | - | -
Sulfinpyrazone Sulfone diffusion extracellular to periplasm | Sulfinpyrazone Sulfone [extracellular space] <=> Sulfinpyrazone Sulfone [periplasm] | several | - | - | -
beta-glucuronidase reaction product export Sulfinpyrazone, periplasmatic | Sulfinpyrazone [cytosol] => Sulfinpyrazone [periplasm] | several | - | - | -
Sulfinpyrazone diffusion extracellular to periplasm | Sulfinpyrazone [extracellular space] <=> Sulfinpyrazone [periplasm] | several | - | - | -
Sitagliptin M3 (Ether Glucuronide Conjugate Of A Hydroxylated Derivative) diffusion extracellular to periplasm | Sitagliptin M3 (Ether Glucuronide Conjugate Of A Hydroxylated Derivative) [extracellular space] <=> Sitagliptin M3 (Ether Glucuronide Conjugate Of A Hydroxylated Derivative) [periplasm] | several | - | - | -
Glucuronate transport in via proton symport Sitagliptin M3 (Ether Glucuronide Conjugate Of A Hydroxylated Derivative), periplasm... <Preview truncated at 128 characters> | H+ [periplasm] + Sitagliptin M3 (Ether Glucuronide Conjugate Of A Hydroxylated Derivative) [periplasm] => H+ [cytosol] + Sitagliptin M3 (Ether Glucuronide Conjugate Of A Hydroxylated Derivative) [cytosol] | several | - | - | -
Sitagliptin M4 (N-Carbomyl Glucuronide Conjugate) diffusion extracellular to periplasm | Sitagliptin M4 (N-Carbomyl Glucuronide Conjugate) [extracellular space] <=> Sitagliptin M4 (N-Carbomyl Glucuronide Conjugate) [periplasm] | several | - | - | -
Glucuronate transport in via proton symport Sitagliptin M4 (N-Carbomyl Glucuronide Conjugate), periplasmatic | H+ [periplasm] + Sitagliptin M4 (N-Carbomyl Glucuronide Conjugate) [periplasm] => H+ [cytosol] + Sitagliptin M4 (N-Carbomyl Glucuronide Conjugate) [cytosol] | several | - | - | -
beta-glucuronidase reaction product export Sitagliptin, periplasmatic | Sitagliptin [cytosol] => Sitagliptin [periplasm] | several | - | - | -
Sitagliptin diffusion extracellular to periplasm | Sitagliptin [extracellular space] <=> Sitagliptin [periplasm] | several | - | - | -
Stachyose diffusion extracellular to periplasm | Stachyose [extracellular space] <=> Stachyose [periplasm] | several | - | - | -
stachyose transport via ABC system (import), periplasmatic | ATP [cytosol] + H2O [cytosol] + Stachyose [periplasm] => ADP [cytosol] + H+ [cytosol] + phosphate [cytosol] + Stachyose [cytosol] | several | - | - | -
Sucrose diffusion extracellular to periplasm | Sucrose [extracellular space] <=> Sucrose [periplasm] | several | - | - | -
sucrose transport via PEP:Pyr PTS, periplasmatic | Phosphoenolpyruvate [cytosol] + Sucrose [periplasm] => Pyruvate [cytosol] + Sucrose 6-phosphate [cytosol] | several | - | - | -
sulfoacetate diffusion extracellular to periplasm | sulfoacetate [extracellular space] <=> sulfoacetate [periplasm] | several | - | - | -
sulfoacetate transport via ABC system, periplasmatic | ATP [cytosol] + H2O [cytosol] + sulfoacetate [periplasm] => ADP [cytosol] + H+ [cytosol] + phosphate [cytosol] + sulfoacetate [cytosol] | several | - | - | -
S-4-Hydroxywarfarin Glucuronate diffusion extracellular to periplasm | S-4-Hydroxywarfarin Glucuronate [extracellular space] <=> S-4-Hydroxywarfarin Glucuronate [periplasm] | several | - | - | -
Glucuronate transport in via proton symport S-4-Hydroxywarfarin Glucuronate, periplasmatic | S-4-Hydroxywarfarin Glucuronate [periplasm] + H+ [periplasm] => S-4-Hydroxywarfarin Glucuronate [cytosol] + H+ [cytosol] | several | - | - | -
beta-glucuronidase reaction product export S-4-Hydroxywarfarin, periplasmatic | S-4-Hydroxywarfarin [cytosol] => S-4-Hydroxywarfarin [periplasm] | several | - | - | -
S-4-Hydroxywarfarin diffusion extracellular to periplasm | S-4-Hydroxywarfarin [extracellular space] <=> S-4-Hydroxywarfarin [periplasm] | several | - | - | -
S-6-Hydroxywarfarin Glucuronate diffusion extracellular to periplasm | S-6-Hydroxywarfarin Glucuronate [extracellular space] <=> S-6-Hydroxywarfarin Glucuronate [periplasm] | several | - | - | -
Glucuronate transport in via proton symport S-6-Hydroxywarfarin Glucuronate, periplasmatic | S-6-Hydroxywarfarin Glucuronate [periplasm] + H+ [periplasm] => S-6-Hydroxywarfarin Glucuronate [cytosol] + H+ [cytosol] | several | - | - | -
beta-glucuronidase reaction product export S-6-Hydroxywarfarin, periplasmatic | S-6-Hydroxywarfarin [cytosol] => S-6-Hydroxywarfarin [periplasm] | several | - | - | -
S-6-Hydroxywarfarin diffusion extracellular to periplasm | S-6-Hydroxywarfarin [extracellular space] <=> S-6-Hydroxywarfarin [periplasm] | several | - | - | -
D-Tagaturonate diffusion extracellular to periplasm | D-Tagaturonate [extracellular space] <=> D-Tagaturonate [periplasm] | several | - | - | -
D-Tagaturonate transport via ABC system, periplasmatic | ATP [cytosol] + H2O [cytosol] + D-Tagaturonate [periplasm] => ADP [cytosol] + H+ [cytosol] + phosphate [cytosol] + D-Tagaturonate [cytosol] | several | - | - | -
N-(2-Methyl-3-Chlorophenyl)-Anthranilic Acid diffusion extracellular to periplasm | N-(2-Methyl-3-Chlorophenyl)-Anthranilic Acid [extracellular space] <=> N-(2-Methyl-3-Chlorophenyl)-Anthranilic Acid [periplasm] | several | - | - | -
Glucuronate transport in via proton symport N-(2-Methyl-3-Chlorophenyl)-Anthranilic Acid, periplasmatic | H+ [periplasm] + N-(2-Methyl-3-Chlorophenyl)-Anthranilic Acid [periplasm] => H+ [cytosol] + N-(2-Methyl-3-Chlorophenyl)-Anthranilic Acid [cytosol] | several | - | - | -
Taurine diffusion extracellular to periplasm | Taurine [extracellular space] <=> Taurine [periplasm] | several | - | - | -
taurine transport via ABC system, periplasmatic | ATP [cytosol] + H2O [cytosol] + Taurine [periplasm] => ADP [cytosol] + H+ [cytosol] + phosphate [cytosol] + Taurine [cytosol] | several | 3.6.3.36 | - | -
Taurocholate diffusion extracellular to periplasm | taurocholate [extracellular space] <=> taurocholate [periplasm] | several | - | - | -
taurochenodeoxycholate diffusion extracellular to periplasm | taurochenodeoxycholate [extracellular space] <=> taurochenodeoxycholate [periplasm] | several | - | - | -
Taurodeoxycholic acid diffusion extracellular to periplasm | Taurodeoxycholic acid [extracellular space] <=> Taurodeoxycholic acid [periplasm] | several | - | - | -
Troglitazone Glucuronide diffusion extracellular to periplasm | Troglitazone Glucuronide [extracellular space] <=> Troglitazone Glucuronide [periplasm] | several | - | - | -
Glucuronate transport in via proton symport Troglitazone Glucuronide, periplasmatic | H+ [periplasm] + Troglitazone Glucuronide [periplasm] => H+ [cytosol] + Troglitazone Glucuronide [cytosol] | several | - | - | -
beta-glucuronidase reaction product export Troglitazone, periplasmatic | Troglitazone [cytosol] => Troglitazone [periplasm] | several | - | - | -
Troglitazone diffusion extracellular to periplasm | Troglitazone [extracellular space] <=> Troglitazone [periplasm] | several | - | - | -
Tetrahydrofolate secretion, periplasmatic | 5,6,7,8-Tetrahydrofolate [cytosol] => 5,6,7,8-Tetrahydrofolate [periplasm] | several | - | - | -
5,6,7,8-Tetrahydrofolate diffusion extracellular to periplasm | 5,6,7,8-Tetrahydrofolate [extracellular space] <=> 5,6,7,8-Tetrahydrofolate [periplasm] | several | - | - | -
Thiamin diffusion extracellular to periplasm | Thiamin [extracellular space] <=> Thiamin [periplasm] | several | - | - | -
thiamine transport via ABC system, periplasmatic | ATP [cytosol] + H2O [cytosol] + Thiamin [periplasm] => ADP [cytosol] + H+ [cytosol] + phosphate [cytosol] + Thiamin [cytosol] | several | - | - | -
Thiamine export via diffusion, periplasmatic | Thiamin [cytosol] => Thiamin [periplasm] | several | - | - | -
L-threonine diffusion extracellular to periplasm | L-threonine [extracellular space] <=> L-threonine [periplasm] | several | - | - | -
L-threonine reversible transport via proton symport, periplasmatic | H+ [periplasm] + L-threonine [periplasm] <=> H+ [cytosol] + L-threonine [cytosol] | several | - | - | -
beta-glucuronidase reaction product export thiomethyl-sulphoxide-conjugate-acetaminophen, periplasmatic | thiomethyl-sulphoxide-conjugate-acetaminophen [cytosol] => thiomethyl-sulphoxide-conjugate-acetaminophen [periplasm] | several | - | - | -
thiomethyl-sulphoxide-conjugate-acetaminophen diffusion extracellular to periplasm | thiomethyl-sulphoxide-conjugate-acetaminophen [extracellular space] <=> thiomethyl-sulphoxide-conjugate-acetaminophen [periplasm] | several | - | - | -
Thymidine diffusion extracellular to periplasm | Thymidine [extracellular space] <=> Thymidine [periplasm] | several | - | - | -
Thymidine Transport in via Proton Symport Reversible, periplasmatic | H+ [periplasm] + Thymidine [periplasm] <=> H+ [cytosol] + Thymidine [cytosol] | several | - | - | -
Thymidine Transport in via Sodium Symport, periplasmatic | Sodium [periplasm] + Thymidine [periplasm] => Sodium [cytosol] + Thymidine [cytosol] | several | - | - | -
beta-glucuronidase reaction product export Tolfenamic Acid 1A, periplasmatic | Tolfenamic Acid 1A [cytosol] => Tolfenamic Acid 1A [periplasm] | several | - | - | -
Tolfenamic Acid 1A diffusion extracellular to periplasm | Tolfenamic Acid 1A [extracellular space] <=> Tolfenamic Acid 1A [periplasm] | several | - | - | -
beta-glucuronidase reaction product export Tolfenamic Acid 1B, periplasmatic | Tolfenamic Acid 1B [cytosol] => Tolfenamic Acid 1B [periplasm] | several | - | - | -
Tolfenamic Acid 1B diffusion extracellular to periplasm | Tolfenamic Acid 1B [extracellular space] <=> Tolfenamic Acid 1B [periplasm] | several | - | - | -
beta-glucuronidase reaction product export Tolfenamic Acid 1X, periplasmatic | Tolfenamic Acid 1X [cytosol] => Tolfenamic Acid 1X [periplasm] | several | - | - | -
Tolfenamic Acid 1X diffusion extracellular to periplasm | Tolfenamic Acid 1X [extracellular space] <=> Tolfenamic Acid 1X [periplasm] | several | - | - | -
beta-glucuronidase reaction product export Tolfenamic Acid 2A, periplasmatic | Tolfenamic Acid 2A [cytosol] => Tolfenamic Acid 2A [periplasm] | several | - | - | -
Tolfenamic Acid 2A diffusion extracellular to periplasm | Tolfenamic Acid 2A [extracellular space] <=> Tolfenamic Acid 2A [periplasm] | several | - | - | -
beta-glucuronidase reaction product export Tolfenamic Acid 2, periplasmatic | Tolfenamic Acid 2 [cytosol] => Tolfenamic Acid 2 [periplasm] | several | - | - | -
Tolfenamic Acid 2 diffusion extracellular to periplasm | Tolfenamic Acid 2 [extracellular space] <=> Tolfenamic Acid 2 [periplasm] | several | - | - | -
beta-glucuronidase reaction product export Tolfenamic Acid 3, periplasmatic | Tolfenamic Acid 3 [cytosol] => Tolfenamic Acid 3 [periplasm] | several | - | - | -
Tolfenamic Acid 3 diffusion extracellular to periplasm | Tolfenamic Acid 3 [extracellular space] <=> Tolfenamic Acid 3 [periplasm] | several | - | - | -
beta-glucuronidase reaction product export Tolfenamic Acid 4, periplasmatic | Tolfenamic Acid 4 [cytosol] => Tolfenamic Acid 4 [periplasm] | several | - | - | -
Tolfenamic Acid 4 diffusion extracellular to periplasm | Tolfenamic Acid 4 [extracellular space] <=> Tolfenamic Acid 4 [periplasm] | several | - | - | -
N-(2-Hydroxymethyl-3-Chlorophenyl)-Anthranilic Acid  diffusion extracellular to periplasm | N-(2-Hydroxymethyl-3-Chlorophenyl)-Anthranilic Acid [extracellular space] <=> N-(2-Hydroxymethyl-3-Chlorophenyl)-Anthranilic Acid [periplasm] | several | - | - | -
Glucuronate transport in via proton symport N-(2-Hydroxymethyl-3-Chlorophenyl)-Anthranilic Acid, periplasmatic | H+ [periplasm] + N-(2-Hydroxymethyl-3-Chlorophenyl)-Anthranilic Acid [periplasm] => H+ [cytosol] + N-(2-Hydroxymethyl-3-Chlorophenyl)-Anthranilic Acid [cytosol] | several | - | - | -
N-(2-Hydroxymethyl-3-Chloro-4-Hydroxyphenyl)-Anthranilic Acid  diffusion extracellular to periplasm | N-(2-Hydroxymethyl-3-Chloro-4-Hydroxyphenyl)-Anthranilic Acid [extracellular space] <=> N-(2-Hydroxymethyl-3-Chloro-4-Hydroxyphenyl)-Anthranilic Acid [periplasm] | several | - | - | -
Glucuronate transport in via proton symport N-(2-Hydroxymethyl-3-Chloro-4-Hydroxyphenyl)-Anthranilic Acid, periplasmatic | H+ [periplasm] + N-(2-Hydroxymethyl-3-Chloro-4-Hydroxyphenyl)-Anthranilic Acid [periplasm] => H+ [cytosol] + N-(2-Hydroxymethyl-3-Chloro-4-Hydroxyphenyl)-Anthranilic Acid [cytosol] | several | - | - | -
N-(2-Formyl-3-Chlorophenyl) Anthranilic Acid  diffusion extracellular to periplasm | N-(2-Formyl-3-Chlorophenyl) Anthranilic Acid [extracellular space] <=> N-(2-Formyl-3-Chlorophenyl) Anthranilic Acid [periplasm] | several | - | - | -
Glucuronate transport in via proton symport N-(2-Formyl-3-Chlorophenyl) Anthranilic Acid, periplasmatic | H+ [periplasm] + N-(2-Formyl-3-Chlorophenyl) Anthranilic Acid [periplasm] => H+ [cytosol] + N-(2-Formyl-3-Chlorophenyl) Anthranilic Acid [cytosol] | several | - | - | -
Tolfenamic Acid M4A diffusion extracellular to periplasm | Tolfenamic Acid M4A [extracellular space] <=> Tolfenamic Acid M4A [periplasm] | several | - | - | -
Glucuronate transport in via proton symport Tolfenamic Acid M4A, periplasmatic | H+ [periplasm] + Tolfenamic Acid M4A [periplasm] => H+ [cytosol] + Tolfenamic Acid M4A [cytosol] | several | - | - | -
N-(2-Methyl-3- Chloro-4-Hydroxyphenyl)-Anthranilic Acid  diffusion extracellular to periplasm | N-(2-Methyl-3- Chloro-4-Hydroxyphenyl)-Anthranilic Acid [extracellular space] <=> N-(2-Methyl-3- Chloro-4-Hydroxyphenyl)-Anthranilic Acid [periplasm] | several | - | - | -
Glucuronate transport in via proton symport N-(2-Methyl-3- Chloro-4-Hydroxyphenyl)-Anthranilic Acid, periplasmatic | H+ [periplasm] + N-(2-Methyl-3- Chloro-4-Hydroxyphenyl)-Anthranilic Acid [periplasm] => H+ [cytosol] + N-(2-Methyl-3- Chloro-4-Hydroxyphenyl)-Anthranilic Acid [cytosol] | several | - | - | -
Tolfenamic Acid M5A diffusion extracellular to periplasm | Tolfenamic Acid M5A [extracellular space] <=> Tolfenamic Acid M5A [periplasm] | several | - | - | -
Glucuronate transport in via proton symport Tolfenamic Acid M5A, periplasmatic | H+ [periplasm] + Tolfenamic Acid M5A [periplasm] => H+ [cytosol] + Tolfenamic Acid M5A [cytosol] | several | - | - | -
Tolfenamic Acid M5B diffusion extracellular to periplasm | Tolfenamic Acid M5B [extracellular space] <=> Tolfenamic Acid M5B [periplasm] | several | - | - | -
Glucuronate transport in via proton symport Tolfenamic Acid M5B, periplasmatic | H+ [periplasm] + Tolfenamic Acid M5B [periplasm] => H+ [cytosol] + Tolfenamic Acid M5B [cytosol] | several | - | - | -
N-(2-Methyl-3-Chloro-5-Hydroxyphenyl)-Anthranilic Acid  diffusion extracellular to periplasm | N-(2-Methyl-3-Chloro-5-Hydroxyphenyl)-Anthranilic Acid [extracellular space] <=> N-(2-Methyl-3-Chloro-5-Hydroxyphenyl)-Anthranilic Acid [periplasm] | several | - | - | -
Glucuronate transport in via proton symport N-(2-Methyl-3-Chloro-5-Hydroxyphenyl)-Anthranilic Acid, periplasmatic | H+ [periplasm] + N-(2-Methyl-3-Chloro-5-Hydroxyphenyl)-Anthranilic Acid [periplasm] => H+ [cytosol] + N-(2-Methyl-3-Chloro-5-Hydroxyphenyl)-Anthranilic Acid [cytosol] | several | - | - | -
beta-glucuronidase reaction product export N-(2-Methyl-3-Chloro-5-Hydroxyphenyl)-Anthranilic Acid, periplasmatic | N-(2-Methyl-3-Chloro-5-Hydroxyphenyl)-Anthranilic Acid [cytosol] => N-(2-Methyl-3-Chloro-5-Hydroxyphenyl)-Anthranilic Acid [periplasm] | several | - | - | -
N-(2-Carboxy-3-Chlorophenyl)-Anthranilic Acid  diffusion extracellular to periplasm | N-(2-Carboxy-3-Chlorophenyl)-Anthranilic Acid [extracellular space] <=> N-(2-Carboxy-3-Chlorophenyl)-Anthranilic Acid [periplasm] | several | - | - | -
Glucuronate transport in via proton symport N-(2-Carboxy-3-Chlorophenyl)-Anthranilic Acid, periplasmatic | H+ [periplasm] + N-(2-Carboxy-3-Chlorophenyl)-Anthranilic Acid [periplasm] => H+ [cytosol] + N-(2-Carboxy-3-Chlorophenyl)-Anthranilic Acid [cytosol] | several | - | - | -
N-(2-Methyl-3-Chloro-4-Metoxyphenyl)-Anthranilic Acid  diffusion extracellular to periplasm | N-(2-Methyl-3-Chloro-4-Metoxyphenyl)-Anthranilic Acid [extracellular space] <=> N-(2-Methyl-3-Chloro-4-Metoxyphenyl)-Anthranilic Acid [periplasm] | several | - | - | -
Glucuronate transport in via proton symport N-(2-Methyl-3-Chloro-4-Metoxyphenyl)-Anthranilic Acid, periplasmatic | H+ [periplasm] + N-(2-Methyl-3-Chloro-4-Metoxyphenyl)-Anthranilic Acid [periplasm] => H+ [cytosol] + N-(2-Methyl-3-Chloro-4-Metoxyphenyl)-Anthranilic Acid [cytosol] | several | - | - | -
beta-glucuronidase reaction product export Tolfenamic Acid, periplasmatic | Tolfenamic Acid [cytosol] => Tolfenamic Acid [periplasm] | several | - | - | -
Tolfenamic Acid diffusion extracellular to periplasm | Tolfenamic Acid [extracellular space] <=> Tolfenamic Acid [periplasm] | several | - | - | -
Telmisartan Glucuronide diffusion extracellular to periplasm | Telmisartan Glucuronide [extracellular space] <=> Telmisartan Glucuronide [periplasm] | several | - | - | -
Glucuronate transport in via proton symport Telmisartan Glucuronide, periplasmatic | H+ [periplasm] + Telmisartan Glucuronide [periplasm] => H+ [cytosol] + Telmisartan Glucuronide [cytosol] | several | - | - | -
beta-glucuronidase reaction product export Telmisartan, periplasmatic | Telmisartan [cytosol] => Telmisartan [periplasm] | several | - | - | -
Telmisartan diffusion extracellular to periplasm | Telmisartan [extracellular space] <=> Telmisartan [periplasm] | several | - | - | -
beta-glucuronidase reaction product export thiomethyl-conjugate-acetaminophen, periplasmatic | thiomethyl-conjugate-acetaminophen [cytosol] => thiomethyl-conjugate-acetaminophen [periplasm] | several | - | - | -
thiomethyl-conjugate-acetaminophen diffusion extracellular to periplasm | thiomethyl-conjugate-acetaminophen [extracellular space] <=> thiomethyl-conjugate-acetaminophen [periplasm] | several | - | - | -
Trimethylamine N-oxide diffusion extracellular to periplasm | Trimethylamine N-oxide [extracellular space] <=> Trimethylamine N-oxide [periplasm] | several | - | - | -
trimethylamine diffusion extracellular to periplasm | trimethylamine [extracellular space] <=> trimethylamine [periplasm] | several | - | - | -
Tolcapone N-Acetyl Amino Glucuronide diffusion extracellular to periplasm | Tolcapone N-Acetyl Amino Glucuronide [extracellular space] <=> Tolcapone N-Acetyl Amino Glucuronide [periplasm] | several | - | - | -
Glucuronate transport in via proton symport Tolcapone N-Acetyl Amino Glucuronide, periplasmatic | H+ [periplasm] + Tolcapone N-Acetyl Amino Glucuronide [periplasm] => H+ [cytosol] + Tolcapone N-Acetyl Amino Glucuronide [cytosol] | several | - | - | -
beta-glucuronidase reaction product export Tolcapone N-Acetyl Amino Metabolite, periplasmatic | Tolcapone N-Acetyl Amino Metabolite [cytosol] => Tolcapone N-Acetyl Amino Metabolite [periplasm] | several | - | - | -
Tolcapone N-Acetyl Amino Metabolite diffusion extracellular to periplasm | Tolcapone N-Acetyl Amino Metabolite [extracellular space] <=> Tolcapone N-Acetyl Amino Metabolite [periplasm] | several | - | - | -
Tolcapone Amine Glucuronide diffusion extracellular to periplasm | Tolcapone Amine Glucuronide [extracellular space] <=> Tolcapone Amine Glucuronide [periplasm] | several | - | - | -
Glucuronate transport in via proton symport Tolcapone Amine Glucuronide, periplasmatic | H+ [periplasm] + Tolcapone Amine Glucuronide [periplasm] => H+ [cytosol] + Tolcapone Amine Glucuronide [cytosol] | several | - | - | -
beta-glucuronidase reaction product export Tolcapone Amine Derivative, periplasmatic | Tolcapone Amine Derivative [cytosol] => Tolcapone Amine Derivative [periplasm] | several | - | - | -
Tolcapone Amine Derivative diffusion extracellular to periplasm | Tolcapone Amine Derivative [extracellular space] <=> Tolcapone Amine Derivative [periplasm] | several | - | - | -
Tolcapone 3-Beta-D-Glucuronide diffusion extracellular to periplasm | Tolcapone 3-Beta-D-Glucuronide [extracellular space] <=> Tolcapone 3-Beta-D-Glucuronide [periplasm] | several | - | - | -
Glucuronate transport in via proton symport Tolcapone 3-Beta-D-Glucuronide, periplasmatic | H+ [periplasm] + Tolcapone 3-Beta-D-Glucuronide [periplasm] => H+ [cytosol] + Tolcapone 3-Beta-D-Glucuronide [cytosol] | several | - | - | -
beta-glucuronidase reaction product export Tolcapone?Ñ?è, periplasmatic | Tolcapone [cytosol] => Tolcapone [periplasm] | several | - | - | -
Tolcapone?Ñ?è diffusion extracellular to periplasm | Tolcapone [extracellular space] <=> Tolcapone [periplasm] | several | - | - | -
beta-glucuronidase reaction product export Tempol Hydroxylamine, periplasmatic | Tempol Hydroxylamine [cytosol] => Tempol Hydroxylamine [periplasm] | several | - | - | -
Tempol Hydroxylamine diffusion extracellular to periplasm | Tempol Hydroxylamine [extracellular space] <=> Tempol Hydroxylamine [periplasm] | several | - | - | -
Tempol 1-O-Glucuronide And 4-O-Glucoside diffusion extracellular to periplasm | Tempol 1-O-Glucuronide And 4-O-Glucoside [extracellular space] <=> Tempol 1-O-Glucuronide And 4-O-Glucoside [periplasm] | several | - | - | -
Glucuronate transport in via proton symport Tempol 1-O-Glucuronide And 4-O-Glucoside, periplasmatic | H+ [periplasm] + Tempol 1-O-Glucuronide And 4-O-Glucoside [periplasm] => H+ [cytosol] + Tempol 1-O-Glucuronide And 4-O-Glucoside [cytosol] | several | - | - | -
Tempol 4-O-Glucuronide diffusion extracellular to periplasm | Tempol 4-O-Glucuronide [extracellular space] <=> Tempol 4-O-Glucuronide [periplasm] | several | - | - | -
Glucuronate transport in via proton symport Tempol 4-O-Glucuronide, periplasmatic | H+ [periplasm] + Tempol 4-O-Glucuronide [periplasm] => H+ [cytosol] + Tempol 4-O-Glucuronide [cytosol] | several | - | - | -
beta-glucuronidase reaction product export Tempol 4-O-Glucoside, periplasmatic | Tempol 4-O-Glucoside [cytosol] => Tempol 4-O-Glucoside [periplasm] | several | - | - | -
Tempol 4-O-Glucoside diffusion extracellular to periplasm | Tempol 4-O-Glucoside [extracellular space] <=> Tempol 4-O-Glucoside [periplasm] | several | - | - | -
Trehalose diffusion extracellular to periplasm | Trehalose [extracellular space] <=> Trehalose [periplasm] | several | - | - | -
trehalose transport via PEP:Pyr PTS, periplasmatic | Phosphoenolpyruvate [cytosol] + Trehalose [periplasm] => Pyruvate [cytosol] + alpha,alpha-Trehalose 6-phosphate [cytosol] | several | 2.7.1.69 | - | -
L-tryptophan diffusion extracellular to periplasm | L-tryptophan [extracellular space] <=> L-tryptophan [periplasm] | several | - | - | -
L-tryptophan reversible transport via proton symport, periplasmatic | H+ [periplasm] + L-tryptophan [periplasm] <=> H+ [cytosol] + L-tryptophan [cytosol] | several | - | - | -
thiomethyl-sulphoxide-acetaminophen-glucuronide diffusion extracellular to periplasm | thiomethyl-sulphoxide-acetaminophen-glucuronide [extracellular space] <=> thiomethyl-sulphoxide-acetaminophen-glucuronide [periplasm] | several | - | - | -
Glucuronate transport in via proton symport thiomethyl-sulphoxide-acetaminophen-glucuronide, periplasmatic | H+ [periplasm] + thiomethyl-sulphoxide-acetaminophen-glucuronide [periplasm] => H+ [cytosol] + thiomethyl-sulphoxide-acetaminophen-glucuronide [cytosol] | several | - | - | -
thiosulfate(2-) diffusion extracellular to periplasm | thiosulfate(2-) [extracellular space] <=> thiosulfate(2-) [periplasm] | several | - | - | -
thiosulfate transport via ABC system, periplasmatic | ATP [cytosol] + H2O [cytosol] + thiosulfate(2-) [periplasm] => ADP [cytosol] + H+ [cytosol] + phosphate [cytosol] + thiosulfate(2-) [cytosol] | several | 3.6.3.25 | - | -
tetradecanoate (n-C14:0) diffusion extracellular to periplasm | tetradecanoate (n-C14:0) [extracellular space] <=> tetradecanoate (n-C14:0) [periplasm] | several | - | - | -
Tetradecanoate transport via proton symport, periplasmatic | H+ [periplasm] + tetradecanoate (n-C14:0) [periplasm] => H+ [cytosol] + tetradecanoate (n-C14:0) [cytosol] | several | - | - | -
L-tyrosine diffusion extracellular to periplasm | L-tyrosine [extracellular space] <=> L-tyrosine [periplasm] | several | - | - | -
L-tyrosine reversible transport via proton symport, periplasmatic | H+ [periplasm] + L-tyrosine [periplasm] <=> H+ [cytosol] + L-tyrosine [cytosol] | several | - | - | -
uracil diffusion extracellular to periplasm | uracil [extracellular space] <=> uracil [periplasm] | several | - | - | -
uracil transport in via proton symport, periplasmatic | H+ [periplasm] + uracil [periplasm] => H+ [cytosol] + uracil [cytosol] | several | - | - | -
Urea diffusion extracellular to periplasm | Urea [extracellular space] <=> Urea [periplasm] | several | - | - | -
Urea Transport via Facilitate Diffusion, periplasmatic | Urea [periplasm] <=> Urea [cytosol] | several | - | - | -
Uridine diffusion extracellular to periplasm | Uridine [extracellular space] <=> Uridine [periplasm] | several | - | - | -
Uridine Transport in via Proton Symport Reversible, periplasmatic | H+ [periplasm] + Uridine [periplasm] <=> H+ [cytosol] + Uridine [cytosol] | several | - | - | -
Uridine Transport in via Sodium Symport, periplasmatic | Sodium [periplasm] + Uridine [periplasm] => Sodium [cytosol] + Uridine [cytosol] | several | - | - | -
L-valine diffusion extracellular to periplasm | L-valine [extracellular space] <=> L-valine [periplasm] | several | - | - | -
L-valine transport via ABC system, periplasmatic | ATP [cytosol] + H2O [cytosol] + L-valine [periplasm] => ADP [cytosol] + H+ [cytosol] + phosphate [cytosol] + L-valine [cytosol] | several | - | - | -
L-valine reversible transport via proton symport, periplasmatic | H+ [periplasm] + L-valine [periplasm] <=> H+ [cytosol] + L-valine [cytosol] | several | - | - | -
L-Valine Transport in via Sodium Symport, periplasmatic | Sodium [periplasm] + L-valine [periplasm] => Sodium [cytosol] + L-valine [cytosol] | several | - | - | -
Xanthine diffusion extracellular to periplasm | Xanthine [extracellular space] <=> Xanthine [periplasm] | several | - | - | -
xanthine transport in via proton symport, periplasmatic | H+ [periplasm] + Xanthine [periplasm] => H+ [cytosol] + Xanthine [cytosol] | several | - | - | -
xanthosine diffusion extracellular to periplasm | xanthosine [extracellular space] <=> xanthosine [periplasm] | several | - | - | -
Xanthosine transport via proton symport (periplasm), periplasmatic | H+ [periplasm] + xanthosine [periplasm] <=> H+ [cytosol] + xanthosine [cytosol] | several | - | - | -
aldehydo-D-xylose diffusion extracellular to periplasm | aldehydo-D-xylose [extracellular space] <=> aldehydo-D-xylose [periplasm] | several | - | - | -
D-xylose transport via ABC system, periplasmatic | ATP [cytosol] + H2O [cytosol] + aldehydo-D-xylose [periplasm] => ADP [cytosol] + H+ [cytosol] + phosphate [cytosol] + aldehydo-D-xylose [cytosol] | several | - | - | -
D-Xylose Reversible Transport, periplasmatic | aldehydo-D-xylose [periplasm] <=> aldehydo-D-xylose [cytosol] | several | - | - | -
Zinc diffusion extracellular to periplasm | Zinc [extracellular space] <=> Zinc [periplasm] | several | - | - | -
zinc transport via ABC system, periplasmatic | ATP [cytosol] + H2O [cytosol] + Zinc [periplasm] => ADP [cytosol] + H+ [cytosol] + phosphate [cytosol] + Zinc [cytosol] | several | 3.6.3.5 | - | -